One subsystem of EMBL GEMs Oscillatoria nigro viridis PCC 7112, a genome-scale metabolic model of Oscillatoria nigro viridis PCC 7112: 8 reactions and 8 genes.
The model file names no subsystems; reactions are grouped by the subsystem or pathway that their identifiers have in BiGG, VMH, KEGG or MetaCyc, so a group may be only a fragment of its pathway.

reaction | equation | compartment | EC | gene rule | PMID
Adenosylhomocysteinase | S-Adenosyl-L-homocysteine + H2O <=> Adenosine + L-Homocysteine | cytosol | 3.3.1.1 | WP_015177935.1 | -
Methionine synthase | 5-Methyltetrahydrofolate + L-Homocysteine => H+ + L-Methionine + 5,6,7,8-Tetrahydrofolate | cytosol | 2.1.1.13 | WP_015174234.1 | -
Methionine adenosyltransferase | ATP + H2O + L-Methionine => S-Adenosyl-L-methionine + Phosphate + Diphosphate | cytosol | 2.5.1.6 | WP_015175972.1 | -
Cytosine 5 methyltransferase | S-Adenosyl-L-methionine + Cytosine <=> S-Adenosyl-L-homocysteine + H+ + 5-Methylcytosine | cytosol | 2.1.1.37 | WP_041622546.1 | -
Methionine oxidation (spontaneous) | Hydrogen peroxide + L-Methionine => H2O + L-Methionine Sulfoxide | cytosol | - | none (spontaneous) | -
L-methionine-S-oxide reductase | L-Methionine Sulfoxide + Reduced thioredoxin => H2O + L-Methionine + Oxidized thioredoxin | cytosol | 1.8.4.14 | WP_015174604.1 or (WP_015174141.1 and WP_015177073.1) | -
Methionine oxidation 2 (spontaneous) | Hydrogen peroxide + L-Methionine => H2O + L-methionine-R-sulfoxide | cytosol | - | none (spontaneous) | -
L-methionine-R-sulfoxide reductase | L-methionine-R-sulfoxide + Reduced thioredoxin => H2O + L-Methionine + Oxidized thioredoxin | cytosol | 1.8.4.14 | WP_015179581.1 or (WP_015177073.1 and WP_015179581.1) | -

Subsystem: Methionine Metabolism